A KEGG organism pathway
Organism: Streptococcus agalactiae A909 (serotype Ia) (Prokaryotes > Bacteria > Bacilli > Streptococcus)
Derived from the reference map by orthology, which does not show that the pathway is active here.

[Reaction sequence 1]
1) D-Fructose 6-phosphate + D-Glyceraldehyde 3-phosphate <=> D-Erythrose 4-phosphate + D-Xylulose 5-phosphate (R01067, EC 2.2.1.1). Catalysed by transketolase: SAK_0262, SAK_0263, tkt (SAK_0350), tkt (SAK_1756).
2) D-Erythrose 4-phosphate + D-Fructose 6-phosphate <=> Sedoheptulose 7-phosphate + D-Glyceraldehyde 3-phosphate. Sedoheptulose 7-phosphate + D-Glyceraldehyde 3-phosphate <=> D-Erythrose 4-phosphate + D-Fructose 6-phosphate (R08575, EC 2.2.1.2). Catalysed by transaldolase: SAK_1757, SAK_1829.
3) Sedoheptulose 7-phosphate + D-Glyceraldehyde 3-phosphate <=> D-Ribose 5-phosphate + D-Xylulose 5-phosphate (R01641, EC 2.2.1.1). Catalysed by transketolase: SAK_0262, SAK_0263, tkt.
4) D-Xylulose 5-phosphate <=> D-Ribulose 5-phosphate. D-Ribulose 5-phosphate <=> D-Xylulose 5-phosphate (R01529, EC 5.1.3.1). Catalysed by ribulose-phosphate 3-epimerase: rpe (SAK_1798).
5) D-Ribulose 5-phosphate <=> D-Ribose 5-phosphate. D-Ribose 5-phosphate <=> D-Ribulose 5-phosphate (R01056, EC 5.3.1.6). Catalysed by ribose 5-phosphate isomerase A: rpiA (SAK_1270).

[Reaction sequence 2 (genes listed for only part of it)]
1) beta-D-Glucose 6-phosphate => D-Glucono-1,5-lactone 6-phosphate. Reaction R02736 or R10907. No gene is listed for this step.
2) D-Glucono-1,5-lactone 6-phosphate => 6-Phospho-D-gluconate. Reaction R02035. No gene is listed for this step.
3) 6-Phospho-D-gluconate => D-Ribulose 5-phosphate. Reaction R01528 or R10221. No gene is listed for this step.
4) D-Ribulose 5-phosphate <=> D-Xylulose 5-phosphate. Reaction R01529 (rpe), as in step 4 of reaction sequence 1.
5) From the product of step 3: D-Ribulose 5-phosphate <=> D-Ribose 5-phosphate. Reaction R01056 (rpiA), as in step 5 of reaction sequence 1.
6) D-Ribose 5-phosphate + D-Xylulose 5-phosphate <=> Sedoheptulose 7-phosphate + D-Glyceraldehyde 3-phosphate. Reaction R01641 (SAK_0262, SAK_0263, tkt), as in step 3 of reaction sequence 1.
7) Sedoheptulose 7-phosphate + D-Glyceraldehyde 3-phosphate <=> D-Erythrose 4-phosphate + D-Fructose 6-phosphate. Reaction R08575 (SAK_1757, SAK_1829), as in step 2 of reaction sequence 1.
8) D-Erythrose 4-phosphate + D-Xylulose 5-phosphate <=> D-Fructose 6-phosphate + D-Glyceraldehyde 3-phosphate. Reaction R01067 (SAK_0262, SAK_0263, tkt), as in step 1 of reaction sequence 1.
9) D-Fructose 6-phosphate <=> alpha-D-Glucose 6-phosphate. alpha-D-Glucose 6-phosphate <=> D-Fructose 6-phosphate (R13199, EC 5.3.1.9). Catalysed by glucose-6-phosphate isomerase: pgi (SAK_0475).
10) alpha-D-Glucose 6-phosphate <=> beta-D-Glucose 6-phosphate (R02739, EC 5.3.1.9). Catalysed by glucose-6-phosphate isomerase: pgi.

[Reaction sequence 3 (genes listed for only part of it)]
1) D-Ribulose 5-phosphate + Formaldehyde <=> D-arabino-Hex-3-ulose 6-phosphate. Reaction R05338. No gene is listed for this step.
2) D-arabino-Hex-3-ulose 6-phosphate <=> D-Fructose 6-phosphate. Reaction R05339. No gene is listed for this step.
3) D-Fructose 6-phosphate => D-Fructose 1,6-bisphosphate. ATP + D-Fructose 6-phosphate <=> ADP + D-Fructose 1,6-bisphosphate (R00756, EC 2.7.1.11). Catalysed by 6-phosphofructokinase 1: pfk (SAK_1036).
4) D-Fructose 1,6-bisphosphate <=> D-Glyceraldehyde 3-phosphate. D-Fructose 1,6-bisphosphate <=> Glycerone phosphate + D-Glyceraldehyde 3-phosphate (R01068, EC 4.1.2.13). Catalysed by fructose-bisphosphate aldolase, class II: fba (SAK_0178).

[Further reactions]
  2-Dehydro-3-deoxy-6-phospho-D-gluconate <=> D-Glyceraldehyde 3-phosphate + Pyruvate (R05605, EC 4.1.2.14). Catalysed by 2-dehydro-3-deoxyphosphogluconate aldolase / (4S)-4-hydroxy-2-oxoglutarate aldolase: eda (SAK_0826).
  D-Ribose 5-phosphate <=> 5-Phospho-alpha-D-ribose 1-diphosphate. ATP + D-Ribose 5-phosphate <=> AMP + 5-Phospho-alpha-D-ribose 1-diphosphate (R01049, EC 2.7.6.1). Catalysed by ribose-phosphate pyrophosphokinase: prs (SAK_0051), prs (SAK_1182).
  2-Dehydro-3-deoxy-D-gluconate => 2-Dehydro-3-deoxy-6-phospho-D-gluconate. ATP + 2-Dehydro-3-deoxy-D-gluconate <=> ADP + 2-Dehydro-3-deoxy-6-phospho-D-gluconate (R01541, EC 2.7.1.45). Catalysed by 2-dehydro-3-deoxygluconokinase: SAK_0823.
  D-Xylulose 5-phosphate => D-Glyceraldehyde 3-phosphate. D-Xylulose 5-phosphate + Orthophosphate <=> Acetyl phosphate + D-Glyceraldehyde 3-phosphate + H2O (R01621, EC 4.1.2.9). Catalysed by xylulose-5-phosphate/fructose-6-phosphate phosphoketolase: xpkA (SAK_1819).
  D-Glyceraldehyde 3-phosphate => 3-Phospho-D-glycerate. D-Glyceraldehyde 3-phosphate + NADP+ + H2O <=> 3-Phospho-D-glycerate + NADPH + H+ (R01058, EC 1.2.1.9). Catalysed by glyceraldehyde-3-phosphate dehydrogenase (NADP+): gapN (SAK_0947).
  D-Fructose 1,6-bisphosphate => D-Fructose 6-phosphate. D-Fructose 1,6-bisphosphate + H2O <=> D-Fructose 6-phosphate + Orthophosphate (R00762, EC 3.1.3.11). Catalysed by fructose-1,6-bisphosphatase III: fbp (SAK_0666).
  alpha-D-Glucose 6-phosphate <=> beta-D-Fructose 6-phosphate (R02740, EC 5.3.1.9). Catalysed by glucose-6-phosphate isomerase: pgi.
  D-Ribose <=> D-Ribose 5-phosphate. ATP + D-Ribose <=> ADP + D-Ribose 5-phosphate (R01051, EC 2.7.1.15). Catalysed by ribokinase: rbsK (SAK_0170).
  alpha-D-Ribose 1-phosphate <=> D-Ribose 5-phosphate (R01057, EC 5.4.2.2, 5.4.2.7). Catalysed by phosphoglucomutase: SAK_0594, SAK_1155; phosphopentomutase: deoB (SAK_1269), deoB (SAK_2008).
  2-Deoxy-D-ribose 1-phosphate <=> 2-Deoxy-D-ribose 5-phosphate (R02749, EC 5.4.2.7). Catalysed by phosphopentomutase: deoB.
  2-Deoxy-D-ribose 5-phosphate <=> D-Glyceraldehyde 3-phosphate. 2-Deoxy-D-ribose 5-phosphate <=> D-Glyceraldehyde 3-phosphate + Acetaldehyde (R01066, EC 4.1.2.4). Catalysed by deoxyribose-phosphate aldolase: deoC (SAK_2009).
  Deoxyribose <=> 2-Deoxy-D-ribose 5-phosphate. 2-Deoxy-D-ribose 5-phosphate + ADP <=> Deoxyribose + ATP (R02750, EC 2.7.1.15). Catalysed by ribokinase: rbsK.

The pathway described above: Pentose phosphate pathway - Streptococcus agalactiae A909 (serotype Ia)
KEGG pathway sak00030
Class: Metabolism > Carbohydrate metabolism

[Modules complete in this genome]
  PRPP biosynthesis, ribose-5P => PRPP (M00005)
  Pentose phosphate pathway, non-oxidative phase, fructose-6P => ribose-5P (M00007)
